bin6.mdl (vicru93/Community-scale-metabolic-modelling-in-AD): Transport, Outer Membrane Porin
Organism: an organism or community that the file does not name
4 reactions and 6 genes.
The model file names no subsystems; reactions are grouped by the subsystem or pathway that their identifiers have in BiGG, VMH, KEGG or MetaCyc, so a group may be only a fragment of its pathway.

1. iron (II) transport via diffusion (extracellular to periplasm) (rxn08475_c0)
   Fe2+ [cytosol] <-> Fe2+ [extracellular space]
   Genes: bin6_SPAdes_re-assembly_contigs.fa_assembly.RAST.CDS.1624 and bin6_SPAdes_re-assembly_contigs.fa_assembly.RAST.CDS.1770 and bin6_SPAdes_re-assembly_contigs.fa_assembly.RAST.CDS.1624_mRNA and bin6_SPAdes_re-assembly_contigs.fa_assembly.RAST.CDS.1770_mRNA
   MetaNetX MNXR99505

2. cobalt (Co+2) transport via diffusion (extracellular to periplasm) (rxn08241_c0)
   Co2+ [cytosol] <-> Co2+ [extracellular space]
   Genes: bin6_SPAdes_re-assembly_contigs.fa_assembly.RAST.CDS.1103 and bin6_SPAdes_re-assembly_contigs.fa_assembly.RAST.CDS.1103_mRNA
   Rhea 32780; MetaNetX MNXR96821

3. sulfite transport via diffusion (extracellular to periplasm) (rxn09260_c0)
   Sulfite [cytosol] <-> Sulfite [extracellular space]
   MetaNetX MNXR104460

4. thiosulfate transport via diffusion (extracellular to periplasm) (rxn09330_c0)
   H2S2O3 [cytosol] <-> H2S2O3 [extracellular space]
   MetaNetX MNXR104966

Genes: bin6_SPAdes_re-assembly_contigs.fa_assembly.RAST.CDS.1624, bin6_SPAdes_re-assembly_contigs.fa_assembly.RAST.CDS.1770, bin6_SPAdes_re-assembly_contigs.fa_assembly.RAST.CDS.1624_mRNA, bin6_SPAdes_re-assembly_contigs.fa_assembly.RAST.CDS.1770_mRNA, bin6_SPAdes_re-assembly_contigs.fa_assembly.RAST.CDS.1103, bin6_SPAdes_re-assembly_contigs.fa_assembly.RAST.CDS.1103_mRNA